One subsystem of AGORA2 Escherichia coli DEC7D, a genome-scale metabolic model of Escherichia coli DEC7D, version 2.01: 13 reactions and 14 genes.

reaction | equation | compartment | EC | gene rule | PMID
adenylsuccinate lyase | N6-(1,2-Dicarboxyethyl)-AMP <-> AMP + Fumarate | cytosol | 4.3.2.2 | (WP_000423742.1 or BC04_RS17945) or (BC04_RS17945 or WP_000423742.1) | -
adenylosuccinate lyase | (S)-2-[5-Amino-1-(5-phospho-D-ribosyl)imidazole-4-carboxamido]succinate <-> 5-Amino-1-(5-Phospho-D-ribosyl)imidazole-4-carboxamide + Fumarate | cytosol | 4.3.2.2 | (BC04_RS17945 or WP_000423742.1) or (BC04_RS17945 or WP_000423742.1) | -
Phosphoribosylaminoimidazolecarboxamide Formyltransferase | 10-Formyltetrahydrofolate + 5-Amino-1-(5-Phospho-D-ribosyl)imidazole-4-carboxamide <-> 5-Formamido-1-(5-phospho-D-ribosyl)imidazole-4-carboxamide + 5,6,7,8-Tetrahydrofolate | cytosol | 2.1.2.3 | 868168.3.4783_12.peg | -
IMP Cyclohydrolase | H2O + IMP <-> 5-Formamido-1-(5-phospho-D-ribosyl)imidazole-4-carboxamide | cytosol | 2.1.2.3, 3.5.4.10 | 868168.3.4783_12.peg | -
Glutamine Phosphoribosyldiphosphate Amidotransferase | L-glutamine + H2O + 5-Phospho-alpha-D-ribose 1-diphosphate -> L-glutamate + Diphosphate + 5-Phospho-beta-D-ribosylamine | cytosol | 2.4.2.14 | 868168.3.2747.peg | -
phosphoribosylglycinamide synthetase | ATP + Glycine + 5-Phospho-beta-D-ribosylamine -> ADP + N1-(5-Phospho-D-ribosyl)glycinamide + H+ + phosphate | cytosol | 6.3.4.13 | 868168.3.4782.peg | -
phosphoribosylglycinamide formyltransferase, irreversible | 10-Formyltetrahydrofolate + N1-(5-Phospho-D-ribosyl)glycinamide -> N2-Formyl-N1-(5-phospho-D-ribosyl)glycinamide + H+ + 5,6,7,8-Tetrahydrofolate | cytosol | 2.1.2.2 | 868168.3.2177_4.peg or 868168.3.2918_3.peg | -
Phosphoribosylformylglycinamidine Synthase | ATP + N2-Formyl-N1-(5-phospho-D-ribosyl)glycinamide + L-glutamine + H2O -> ADP + 2-(Formamido)-N1-(5-phospho-D-ribosyl)acetamidine + L-glutamate + H+ + phosphate | cytosol | 6.3.5.3 | 868168.3.2982_5_6.peg or 868168.3.2982_5_6.peg | -
phosphoribosylaminoimidazole synthase | ATP + 2-(Formamido)-N1-(5-phospho-D-ribosyl)acetamidine -> ADP + 5-amino-1-(5-phospho-D-ribosyl)imidazole + 2 H+ + phosphate | cytosol | 6.3.3.1 | 868168.3.2917_8.peg | -
Phosphoribosylaminoimidazole carboxylase | 5-amino-1-(5-phospho-D-ribosyl)imidazole + ATP + Bicarbonate -> 5-amino-1-(5-phospho-D-ribosyl)imidazole-4-carboxylate + ADP + H+ + phosphate | cytosol | 4.1.1.21 | 868168.3.756_9.peg | -
phosphoribosylaminoimidazolesuccinocarboxamide synthase | 5-amino-1-(5-phospho-D-ribosyl)imidazole-4-carboxylate + L-aspartate + ATP -> (S)-2-[5-Amino-1-(5-phospho-D-ribosyl)imidazole-4-carboxamido]succinate + ADP + H+ + phosphate | cytosol | 6.3.2.6 | 868168.3.2888_10.peg | -
GAR transformylase-T | ATP + Formate + N1-(5-Phospho-D-ribosyl)glycinamide -> ADP + N2-Formyl-N1-(5-phospho-D-ribosyl)glycinamide + H+ + phosphate | cytosol | 2.1.2.- | BC04_RS14325 or WP_000173475.1 | -
Insosine Kinase | ATP + Inosine -> ADP + H+ + IMP | cytosol | 2.7.1.73 | BC04_RS20970 | -

Genes: WP_000423742.1, BC04_RS17945, 868168.3.4783_12.peg, 868168.3.756_9.peg, 868168.3.2177_4.peg, 868168.3.2918_3.peg, BC04_RS14325, WP_000173475.1, 868168.3.2747.peg, BC04_RS20970, 868168.3.4782.peg, 868168.3.2917_8.peg, 868168.3.2888_10.peg, 868168.3.2982_5_6.peg

Subsystem: Purine synthesis